One subsystem of KBase model GCF_000340885.1, a genome-scale metabolic model of Clostridium saccharoperbutylacetonicum N1-4(HMT): 20 reactions and 29 genes.
The model file names no subsystems; reactions are grouped by the subsystem or pathway that their identifiers have in BiGG, VMH, KEGG or MetaCyc, so a group may be only a fragment of its pathway.

reaction | equation | compartment | EC | gene rule | PMID
biotin-carboxyl-carrier-protein:carbon-dioxide ligase (ADP-forming) | ATP + H2CO3 + Holo-[carboxylase] <=> ADP + Phosphate + H+ + Carboxybiotin-carboxyl-carrier protein | cytosol | 6.3.4.14 | CSPA_RS05725 and CSPA_RS14255 and CSPA_RS14250 and CSPA_RS05735 and CSPA_RS05380 | -
[Acyl-carrier-protein] acetyltransferase | CoA + H+ + hexadecanoyl-acp <=> Palmitoyl-CoA + ACP | cytosol | - | CSPA_RS01860 and CSPA_RS01855 and CSPA_RS01845 and CSPA_RS01850 and CSPA_RS01910 and CSPA_RS01925 and CSPA_RS05710 | -
Malonyl-CoA:[acyl-carrier-protein] S-malonyltransferase | H+ + Malonyl-CoA + ACP <=> CoA + Malonyl-acyl-carrierprotein- | cytosol | 2.3.1.39, 2.3.1.85, 2.3.1.86 | CSPA_RS01860 and CSPA_RS01855 and CSPA_RS01845 and CSPA_RS01850 and CSPA_RS01910 and CSPA_RS01925 and CSPA_RS05710 | -
butyryl-[acyl-carrier protein]:malonyl-[acyl-carrier-protein] C-acyltransferase (decarboxylating) | Butyryl-ACP + Malonyl-acyl-carrierprotein- => CO2 + 3-Oxohexanoyl-[acp] + ACP | cytosol | 2.3.1.179, 2.3.1.180, 2.3.1.41 | CSPA_RS17435 and CSPA_RS08930 and CSPA_RS05700 and CSPA_RS05720 and CSPA_RS23785 and CSPA_RS14245 | -
(3R)-3-Hydroxyhexanoyl-[acyl-carrier-protein]:NADP+ oxidoreductase | NADP + D-3-Hydroxyhexanoyl-[acp] <=> NADPH + 3-Oxohexanoyl-[acp] | cytosol | 1.1.1.100, 2.3.1.85, 2.3.1.86 | CSPA_RS24265 and CSPA_RS13595 and CSPA_RS19320 and CSPA_RS20315 and CSPA_RS21300 and CSPA_RS05715 and CSPA_RS15840 | -
acetyl-CoA:[acyl-carrier-protein] S-acetyltransferase | Acetyl-CoA + ACP <=> CoA + Acetyl-ACP | cytosol | 2.3.1.179, 2.3.1.180, 2.3.1.38 | CSPA_RS17435 and CSPA_RS08930 and CSPA_RS05700 and CSPA_RS05720 and CSPA_RS23785 and CSPA_RS14245 | -
Acyl-[acyl-carrier-protein]:malonyl-[acyl-carrier-protein] C-acyltransferase (decarboxylating) | Malonyl-acyl-carrierprotein- + Acetyl-ACP => CO2 + Acetoacetyl-ACP + ACP | cytosol | 2.3.1.179, 2.3.1.180, 2.3.1.41 | CSPA_RS17435 and CSPA_RS08930 and CSPA_RS05700 and CSPA_RS05720 and CSPA_RS23785 and CSPA_RS14245 | -
(3R)-3-Hydroxybutanoyl-[acyl-carrier protein]:NADP+ oxidoreductase | NADP + (R)-3-Hydroxybutanoyl-[acyl-carrier protein] <=> NADPH + Acetoacetyl-ACP | cytosol | 1.1.1.100, 2.3.1.85, 2.3.1.86 | CSPA_RS24265 and CSPA_RS13595 and CSPA_RS19320 and CSPA_RS20315 and CSPA_RS21300 and CSPA_RS05715 and CSPA_RS15840 | -
hexanoyl-[acyl-carrier protein]:malonyl-[acyl-carrier-protein] C-acyltransferase (decarboxylating) | H+ + Hexanoyl-ACP + Malonyl-acyl-carrierprotein- => CO2 + 3-oxooctanoyl-acp + ACP | cytosol | 2.3.1.179, 2.3.1.180, 2.3.1.41 | CSPA_RS17435 and CSPA_RS08930 and CSPA_RS05700 and CSPA_RS05720 and CSPA_RS23785 and CSPA_RS14245 | -
(3R)-3-Hydroxyoctanoyl-[acyl-carrier-protein]:NADP+ oxidoreductase | NADP + (R)-3-Hydroxyoctanoyl-[acyl-carrier protein] <=> NADPH + H+ + 3-oxooctanoyl-acp | cytosol | 1.1.1.100, 2.3.1.85, 2.3.1.86 | CSPA_RS24265 and CSPA_RS13595 and CSPA_RS19320 and CSPA_RS20315 and CSPA_RS21300 and CSPA_RS05715 and CSPA_RS15840 | -
Decanoyl-[acyl-carrier protein]:malonyl-[acyl-carrier-protein] C-acyltransferase (decarboxylating) | Decanoyl-ACP + Malonyl-acyl-carrierprotein- => CO2 + 3-oxododecanoyl-acp + ACP | cytosol | 2.3.1.179, 2.3.1.180, 2.3.1.41 | CSPA_RS17435 and CSPA_RS08930 and CSPA_RS05700 and CSPA_RS05720 and CSPA_RS23785 and CSPA_RS14245 | -
(3R)-3-Hydroxydodecanoyl-[acyl-carrier-protein]:NADP+ oxidoreductase | NADP + D-3-Hydroxydodecanoyl-[acp] <=> NADPH + 3-oxododecanoyl-acp | cytosol | 1.1.1.100, 2.3.1.85, 2.3.1.86 | CSPA_RS24265 and CSPA_RS13595 and CSPA_RS19320 and CSPA_RS20315 and CSPA_RS05715 and CSPA_RS21300 and CSPA_RS15840 | -
dodecanoyl-[acyl-carrier-protein]:malonyl-[acyl-carrier-protein] C-acyltransferase (decarboxylating) | Dodecanoyl-ACP + Malonyl-acyl-carrierprotein- => CO2 + 3-oxotetradecanoyl-acp + ACP | cytosol | 2.3.1.179, 2.3.1.180, 2.3.1.41 | CSPA_RS17435 and CSPA_RS08930 and CSPA_RS05700 and CSPA_RS05720 and CSPA_RS23785 and CSPA_RS14245 | -
(3R)-3-Hydroxytetradecanoyl-[acyl-carrier-protein]:NADP+ oxidoreductase | NADP + HMA <=> NADPH + 3-oxotetradecanoyl-acp | cytosol | 1.1.1.100, 2.3.1.85, 2.3.1.86 | CSPA_RS24265 and CSPA_RS20315 and CSPA_RS19320 and CSPA_RS13595 and CSPA_RS21300 and CSPA_RS05715 and CSPA_RS15840 | -
Tetradecanoyl-[acyl-carrier protein]:malonyl-[acyl-carrier-protein] C-acyltransferase (decarboxylating) | Myristoyl-ACP + Malonyl-acyl-carrierprotein- => CO2 + 3-oxohexadecanoyl-acp + ACP | cytosol | 2.3.1.179, 2.3.1.180, 2.3.1.41 | CSPA_RS17435 and CSPA_RS08930 and CSPA_RS05700 and CSPA_RS05720 and CSPA_RS23785 and CSPA_RS14245 | -
(3R)-3-Hydroxypalmitoyl-[acyl-carrier-protein]:NADP+ oxidoreductase | NADP + R-3-hydroxypalmitoyl-acyl-carrierprotein- <=> NADPH + 3-oxohexadecanoyl-acp | cytosol | 1.1.1.100, 2.3.1.85, 2.3.1.86 | CSPA_RS24265 and CSPA_RS20315 and CSPA_RS13595 and CSPA_RS19320 and CSPA_RS05715 and CSPA_RS21300 and CSPA_RS15840 | -
Octanoyl-[acyl-carrier protein]:malonyl-[acyl-carrier-protein] C-acyltransferase (decarboxylating) | Octanoyl-ACP + Malonyl-acyl-carrierprotein- => CO2 + 3-oxodecanoyl-acp + ACP | cytosol | 2.3.1.179, 2.3.1.180, 2.3.1.41 | CSPA_RS17435 and CSPA_RS08930 and CSPA_RS05700 and CSPA_RS05720 and CSPA_RS23785 and CSPA_RS14245 | -
(3R)-3-Hydroxydecanoyl-[acyl-carrier-protein]:NADP+ oxidoreductase | NADP + (R)-3-Hydroxydecanoyl-[acyl-carrier protein] <=> NADPH + H+ + 3-oxodecanoyl-acp | cytosol | 1.1.1.100, 2.3.1.85, 2.3.1.86 | CSPA_RS24265 and CSPA_RS13595 and CSPA_RS19320 and CSPA_RS20315 and CSPA_RS21300 and CSPA_RS05715 and CSPA_RS15840 | -
fatty-acid--CoA ligase (hexadecenoate), peroxisomal | ATP + CoA + hexadecenoate => PPi + AMP + Hexadecenoyl-CoA | cytosol | - | CSPA_RS18035 and CSPA_RS23780 and CSPA_RS01900 and CSPA_RS24460 | -
Palmitate:CoA ligase (AMP-forming) | ATP + CoA + Palmitate => PPi + AMP + H+ + Palmitoyl-CoA | cytosol | 6.2.1.3 | CSPA_RS18035 and CSPA_RS24460 and CSPA_RS01900 and CSPA_RS23780 | -

Genes: CSPA_RS17435, CSPA_RS08930, CSPA_RS05700, CSPA_RS05720, CSPA_RS23785, CSPA_RS14245, CSPA_RS05725, CSPA_RS14255, CSPA_RS14250, CSPA_RS05735, CSPA_RS05380, CSPA_RS01860, CSPA_RS01855, CSPA_RS01845, CSPA_RS01850, CSPA_RS01910, CSPA_RS01925, CSPA_RS05710, CSPA_RS24265, CSPA_RS20315, CSPA_RS13595, CSPA_RS19320, CSPA_RS05715, CSPA_RS21300, CSPA_RS15840, CSPA_RS18035, CSPA_RS23780, CSPA_RS01900, CSPA_RS24460

Subsystem: Fatty acid biosynthesis